Bproducta.tcds.top4.gramPosN.cim8.manual (NoraBeier/cAAMsGEMs_of_SIHUMIx): Carbohydrates and related molecules
Organism: an organism or community that the file does not name
8 reactions and 10 genes.
The model file names no subsystems; reactions are grouped by the subsystem or pathway that their identifiers have in BiGG, VMH, KEGG or MetaCyc, so a group may be only a fragment of its pathway.

1. Arabinose reductase (ARABRr), EC 1.1.1.2, 1.1.1.21
   L-Arabinose + H+ + NADPH ⇌ NADP+ + L Arabinitol  (cytosol)
   Genes: lcl_CP039126_1_prot_QMW78093_1_2186

2. Beta glucosidase  cellobiose (BG_CELLB), EC 3.2.1.21, 3.2.1.74
   Cellobiose + H2O → 2 D-Glucose  (extracellular space)
   Genes: lcl_CP039126_1_prot_QMW81012_1_5425

3. FORAMD, EC 3.5.1.49
   Formamide + H2O → Formate + Ammonium  (cytosol)
   Genes: lcl_CP039126_1_prot_QMW76546_1_489

4. 2 hydroxy 3 oxopropionate reductase  NAD (HOXPRx), EC 1.1.1.60
   (R)-Glycerate + NAD+ ⇌ H+ + NADH + 2-Hydroxy-3-oxopropanoate  (cytosol)
   Genes: lcl_CP039126_1_prot_QMW78199_1_2299

5. Inositol catabolic reactions  lumped (INSCR)
   2-Inosose + ATP → ADP + Dihydroxyacetone phosphate + 2 H+ + Malonate semialdehyde  (cytosol)
   Genes: lcl_CP039126_1_prot_QMW76908_1_881 and lcl_CP039126_1_prot_QMW76909_1_882

6. Alpha N arabinofuranosidase (LAAF)
   Alpha L Arabinan + 3 H2O → 3 L-Arabinose  (extracellular space)
   Genes: lcl_CP039126_1_prot_QMW77517_1_1553 or lcl_CP039126_1_prot_QMW80464_1_4810

7. Maltodextrin glucosidase  dextrin (MLTG6)
   Dextrin + 2 H2O → 2 D-Glucose  (cytosol)
   Genes: lcl_CP039126_1_prot_QMW77938_1_2015

8. Salicin 6 phosphate glucohydrolase (S6PG), EC 3.2.1.86
   H2O + Salicin 6-phosphate → 2 Hydroxymethyl phenol + D-Glucose 6-phosphate  (cytosol)
   Genes: lcl_CP039126_1_prot_QMW81528_1_4681